One subsystem of ModelinRefCondition_C04051 (SystemsBioinformatics/cbmpy), a genome-scale metabolic model of an organism or community that the file does not name: 3 reactions.
The model file names no subsystems; reactions are grouped by the subsystem or pathway that their identifiers have in BiGG, VMH, KEGG or MetaCyc, so a group may be only a fragment of its pathway.

1. methylglyoxal synthase, EC 4.2.3.3
   Dihydroxyacetone phosphate -> Phosphate + Methylglyoxal  (cytosol)

2. lactoylglutathione lyase, EC 4.4.1.5
   Reduced glutathione + Methylglyoxal <-> (R)-S-Lactoylglutathione  (cytosol)

3. hydroxyacylglutathione hydrolase, EC 3.1.2.6
   H2O + (R)-S-Lactoylglutathione -> H+ + Reduced glutathione + D-Lactate  (cytosol)

Subsystem: Methylglyoxal Metabolism